SRR9220534.asm1 (Gibbons-Lab/2021_microbiome_course_data): Transport, Outer Membrane
Organism: an organism or community that the file does not name
85 reactions and 27 genes.
The model file names no subsystems; reactions are grouped by the subsystem or pathway that their identifiers have in BiGG, VMH, KEGG or MetaCyc, so a group may be only a fragment of its pathway.

- 1,4-alpha-D-glucan [extracellular space] → 1,4-alpha-D-glucan [periplasm]. 1,4-alpha-D-glucan transport via diffusion (extracellular to periplasm) irreversible (EC 2.4.1.161), encoded by k141_100_169.
- 2,5-diketo-D-gluconate [extracellular space] ⇌ 2,5-diketo-D-gluconate [periplasm]. 2 5 diketo D gluconate transport via diffusion  extracellular to periplasm, no gene assigned.
- 3-Methylbutanoic acid [extracellular space] ⇌ 3-Methylbutanoic acid [periplasm]. 3-methylbutanoic acid transport via diffusion (extracellular to periplasm), no gene assigned.
- 3-Oxoadipate [extracellular space] ⇌ 3-Oxoadipate [periplasm]. 3OXOADPt LPAREN ex RPAREN, no gene assigned.
- 4-aminobenzoyl-glutamate [extracellular space] ⇌ 4-aminobenzoyl-glutamate [periplasm]. P-aminobenzoyl glutamate transport via diffusion (extracellular to periplasm), encoded by k141_34_9 or k141_51_12 or k141_56_62 or k141_68_37.
- 6 acetylthiohexanoic acid [extracellular space] → 6 acetylthiohexanoic acid [periplasm]. 6 acetylthiohexanoic acid transport via diffusion  extracellular to periplasm, no gene assigned.
- N-Acetylneuraminate [extracellular space] ⇌ N-Acetylneuraminate [periplasm]. N-acetylneuraminate transport via diffusion (extracellular to periplasm), encoded by k141_48_81 or k141_56_62 or k141_68_37.
- Adenosine [extracellular space] ⇌ Adenosine [periplasm]. Adenosine transport via diffusion (extracellular to periplasm), encoded by k141_105_85.
- (2R,4S)-2-methyl-2,3,3,4-tetrahydroxytetrahydrofuran [extracellular space] ⇌ (2R,4S)-2-methyl-2,3,3,4-tetrahydroxytetrahydrofuran [periplasm]. Ai2 transport, outer membrane, encoded by k141_34_9 or k141_51_12 or k141_56_62 or k141_68_37.
- L alaninylhistidine [extracellular space] ⇌ L alaninylhistidine [periplasm]. L Alaninylhistidine transport via diffusion  extracellular to periplasm, no gene assigned.
- L alaninylleucine [extracellular space] ⇌ L alaninylleucine [periplasm]. L Alaninylleucine transport via diffusion  extracellular to periplasm, no gene assigned.
- L alaninylthreonine [extracellular space] ⇌ L alaninylthreonine [periplasm]. L Alaninylthreonine transport via diffusion  extracellular to periplasm, no gene assigned.
- L alaninyltryptophan [extracellular space] ⇌ L alaninyltryptophan [periplasm]. L Alaninyltryptophan transport via diffusion  extracellular to periplasm, no gene assigned.
- Ampicillin [extracellular space] ⇌ Ampicillin [periplasm]. Ampicilin transport  extracellular, no gene assigned.
- Arsenate [extracellular space] ⇌ Arsenate [periplasm]. Arsenate transporter (extracellular to periplasm), no gene assigned.
- Benzoate [extracellular space] ⇌ Benzoate [periplasm]. Benzoate transport via diffusion (extracellular to periplasm), no gene assigned.
- L-Carnosine [extracellular space] ⇌ L-Carnosine [periplasm]. L Carnosine transport via diffusion  extracellular to periplasm, no gene assigned.
- Chloramphenicol [periplasm] + H+ [periplasm] → Chloramphenicol [extracellular space] + H+ [cytosol]. Chloramphenicol transport via TolC system, encoded by (k141_105_32 and k141_105_33 and k141_108_425) or (k141_105_32 and k141_105_33 and k141_2_12) or (k141_105_32 and k141_108_425 and k141_64_203) or (k141_99_72 and k141_99_73 and k141_99_74).
- Carbon monoxide [extracellular space] ⇌ Carbon monoxide [periplasm]. Co transport via diffusion (extracellular to periplasm), spontaneous (no gene).
- Coprogen [extracellular space] + H+ [periplasm] → Coprogen [periplasm] + H+ [cytosol]. Coprogen transport via ton system (extracellular), encoded by (k141_108_395 and k141_108_396 and k141_20_87) or (k141_102_76 and k141_108_395 and k141_108_396 and k141_20_87).
- Creatine cytosol [extracellular space] ⇌ Creatine cytosol [periplasm]. Creatine transport via diffusion  extracellular to periplasm, no gene assigned.
- Copper [extracellular space] + H+ [periplasm] → Copper [periplasm] + H+ [cytosol]. Cupper transport via ton system  extracellular, encoded by k141_108_395 and k141_108_396.
- Deoxyadenosine [extracellular space] ⇌ Deoxyadenosine [periplasm]. Deoxyadenosine transport via diffusion (extracellular to periplasm), encoded by k141_105_85.
- Deoxycytidine [extracellular space] ⇌ Deoxycytidine [periplasm]. Deoxycytidine transport via diffusion (extracellular to periplasm), encoded by k141_105_85.
- Dodecanoate (n-C12:0) [extracellular space] → Dodecanoate (n-C12:0) [periplasm]. Fatty acid (dodecanoate) transport via facilitated irreversible diffusion (extracellular to periplasm), encoded by k141_64_93.
- Doxorubicin [periplasm] + H+ [periplasm] → Doxorubicin [extracellular space] + H+ [cytosol]. Doxorubicin transport via TolC system, encoded by (k141_105_32 and k141_105_33 and k141_108_425) or (k141_105_32 and k141_108_425 and k141_64_203).
- Deoxyuridine [extracellular space] ⇌ Deoxyuridine [periplasm]. Deoxyuridine transport via diffusion (extracellular to periplasm), encoded by k141_105_85.
- D Valine [extracellular space] ⇌ D Valine [periplasm]. D valine transport via diffusion  extracellular to periplasm, no gene assigned.
- FAD [periplasm] ⇌ FAD [extracellular space]. FAD transport, outer membrane, encoded by k141_34_9 or k141_51_12 or k141_56_62 or k141_68_37.
- Fe(III)dicitrate [extracellular space] + H+ [periplasm] → Fe(III)dicitrate [periplasm] + H+ [cytosol]. Ferric-dicitrate transport via ton system (extracellular), encoded by (k141_108_395 and k141_108_396 and k141_93_3) or (k141_108_395 and k141_108_396 and k141_20_87 and k141_46_100) or (k141_108_395 and k141_108_396 and k141_20_87 and k141_93_3).
- Ferric 2,3-dihydroxybenzoylserine [extracellular space] + H+ [periplasm] → Ferric 2,3-dihydroxybenzoylserine [periplasm] + H+ [cytosol]. Ferric 2,3-dihydroxybenzoylserine transport via ton system (extracellular), encoded by (k141_108_395 and k141_108_396 and k141_20_87) or (k141_108_395 and k141_108_396 and k141_20_87 and k141_30_87) or (k141_108_395 and k141_108_396 and k141_20_87 and k141_68_97).
- Fe(III)hydroxamate [extracellular space] + H+ [periplasm] → Fe(III)hydroxamate [periplasm] + H+ [cytosol]. Fe(III)hydroxamine transport via ton system (extracellular), encoded by (k141_108_395 and k141_108_396 and k141_20_87) or (k141_108_395 and k141_108_396 and k141_20_87 and k141_75_51).
- Fe-enterobactin [extracellular space] + H+ [periplasm] → Fe-enterobactin [periplasm] + H+ [cytosol]. Fe-enterobactin transport via ton system (extracellular), encoded by (k141_108_395 and k141_108_396 and k141_20_87) or (k141_108_395 and k141_108_396 and k141_41_67) or (k141_108_395 and k141_108_396 and k141_20_87 and k141_41_67).
- Generic ferrioxamine-Fe-III [extracellular space] + H+ [periplasm] → Generic ferrioxamine-Fe-III [periplasm] + H+ [cytosol]. Ferroxamine transport via ton system (extracellular), encoded by (k141_108_395 and k141_108_396 and k141_20_87) or (k141_108_395 and k141_108_396 and k141_75_51) or (k141_108_395 and k141_108_396 and k141_20_87 and k141_75_51).
- FMN C17H19N4O9P [periplasm] ⇌ FMN C17H19N4O9P [extracellular space]. FMN transport, outer membrane, encoded by k141_34_9 or k141_51_12 or k141_56_62 or k141_68_37.
- Fusidic acid [periplasm] + H+ [periplasm] → Fusidic acid [extracellular space] + H+ [cytosol]. Fusidic acid transport via TolC system, encoded by (k141_105_32 and k141_105_33 and k141_108_425) or (k141_105_32 and k141_108_425 and k141_64_203).
- L glycinylglutamine [extracellular space] ⇌ L glycinylglutamine [periplasm]. L Glycinylglutamine transport via diffusion  extracellular to periplasm, no gene assigned.
- L glycinylglutamate [extracellular space] ⇌ L glycinylglutamate [periplasm]. L Histidinylglycine transport via diffusion  extracellular to periplasm, no gene assigned.
- Glycylglycine [extracellular space] ⇌ Glycylglycine [periplasm]. L Glycinylglycine transport via diffusion  extracellular to periplasm, no gene assigned.
- L Glycinylmethionine [extracellular space] ⇌ L Glycinylmethionine [periplasm]. L Glycinylmethionine transport via diffusion  extracellular to periplasm, no gene assigned.
- Glycylphenylalanine [extracellular space] ⇌ Glycylphenylalanine [periplasm]. L GlyPhe transport via diffusion  extracellular to periplasm, no gene assigned.
- L glycinylserine [extracellular space] ⇌ L glycinylserine [periplasm]. L Glycinylserine transport via diffusion  extracellular to periplasm, no gene assigned.
- Guanine [extracellular space] ⇌ Guanine [periplasm]. Guanine transport via diffusion (extracellular to periplasm), encoded by k141_105_85.
- 3 Hydroxy 4 acetylthiobutanoic acid [periplasm] ⇌ 3 Hydroxy 4 acetylthiobutanoic acid [extracellular space]. S 3 Hydroxyacetylthio acid transport diffusion C40  extracellularperiplasm, no gene assigned.
- Hexadecanoate (n-C16:0) [extracellular space] → Hexadecanoate (n-C16:0) [periplasm]. Hexadecanoate transport via facilitated irreversible diffusion (extracellular to periplasm), encoded by k141_64_93.
- Hexadecenoate (n-C16:1) [extracellular space] → Hexadecenoate (n-C16:1) [periplasm]. Hexadecenoate transport via facilitated irreversible diffusion (extracellular to periplasm), encoded by k141_64_93.
- L histidinylglycine [extracellular space] ⇌ L histidinylglycine [periplasm]. L Histidinylglycine transport via diffusion  extracellular to periplasm, no gene assigned.
- L histidinylhistidine [extracellular space] ⇌ L histidinylhistidine [periplasm]. L Histidinylhistidine transport via diffusion  extracellular to periplasm, no gene assigned.
- 4-Hydroxyphenylacetate [extracellular space] ⇌ 4-Hydroxyphenylacetate [periplasm]. 4-hydroxyphenylacetate transport via diffusion (extracellular to periplasm), encoded by k141_34_9 or k141_51_12 or k141_56_62 or k141_68_37.
- Heptanoate [extracellular space] → Heptanoate [periplasm]. Heptanoate transport via diffusion  extracellular to periplasm, no gene assigned.
- Inosine [extracellular space] ⇌ Inosine [periplasm]. Inosine transport via diffusion (extracellular to periplasm), encoded by k141_105_85.
- Leucylleucine [extracellular space] ⇌ Leucylleucine [periplasm]. Leucylleucine transport via diffusion  extracellular to periplasm, no gene assigned.
- Linoleic acid (all cis C18:2) n-6 [extracellular space] → Linoleic acid (all cis C18:2) n-6 [periplasm]. Linoleic acid  n C182  transport periplasm, no gene assigned.
- Maltohexaose [extracellular space] → Maltohexaose [periplasm]. Maltohexaose transport via diffusion (extracellular to periplasm) irreversible, encoded by k141_100_169.
- Maltopentaose [extracellular space] → Maltopentaose [periplasm]. MaltopentaoseMaltotriose transport via diffusion (extracellular to periplasm) irreversible, encoded by k141_100_169.
- Maltotriose [extracellular space] → Maltotriose [periplasm]. Maltotriose transport via diffusion (extracellular to periplasm) irreversible, encoded by k141_100_169.
- Maltotetraose [extracellular space] → Maltotetraose [periplasm]. MaltotetraoseMaltotriose transport via diffusion (extracellular to periplasm) irreversible, encoded by k141_100_169.
- Maltose [extracellular space] → Maltose [periplasm]. MaltoseMaltotriose transport via diffusion (extracellular to periplasm) irreversible, encoded by k141_100_169.
- 1-O-methyl-Beta-D-glucuronate [extracellular space] ⇌ 1-O-methyl-Beta-D-glucuronate [periplasm]. 1-O-methyl-Beta-D-glucuronate via diffusion (extracellular), encoded by k141_34_9 or k141_51_12 or k141_56_62 or k141_68_37.
- Myo-Inositol hexakisphosphate [extracellular space] → Myo-Inositol hexakisphosphate [periplasm]. Myo-inositol phosphate transport via diffusion (extracellular to periplasm), no gene assigned.
- M-Xylene [extracellular space] ⇌ M-Xylene [periplasm]. M xylene  outer membrane porin transport, no gene assigned.
- Nonanoate [extracellular space] → Nonanoate [periplasm]. Nonanoate transport via diffusion  extracellular to periplasm, no gene assigned.
- Octadecanoate (n-C18:0) [extracellular space] → Octadecanoate (n-C18:0) [periplasm]. Octadecanoate transport via facilitated irreversible diffusion (extracellular to periplasm), encoded by k141_64_93.
- Octadecenoate (n-C18:1) [extracellular space] → Octadecenoate (n-C18:1) [periplasm]. Octadecenoate (n-C18:1) transport via facilitated irreversible diffusion (extracellular to periplasm), encoded by k141_64_93.
- Pentanesulfonate [extracellular space] ⇌ Pentanesulfonate [periplasm]. Pentasulfonate transport via diffusion  extracellular to periplasm, no gene assigned.
- 10 Phenyldecanoic acid [extracellular space] → 10 Phenyldecanoic acid [periplasm]. 1  Phenyldecanoic acid transport via diffusion  extracellular to periplasm, no gene assigned.
- 7 Phenylheptanoic acid [extracellular space] → 7 Phenylheptanoic acid [periplasm]. 7 Phenylheptanoic acid transport via diffusion  extracellular to periplasm, no gene assigned.
- 6 Phenylhexanoic acid [extracellular space] → 6 Phenylhexanoic acid [periplasm]. 6 Phenylhexanoic transport via diffusion  extracellular to periplasm, no gene assigned.
- H+ [periplasm] + Protoheme [extracellular space] → H+ [cytosol] + Protoheme [periplasm]. Heme ton dependend transport system  extracellular to periplasm, encoded by k141_108_395 and k141_108_396 and k141_25_19.
- 9 Phenylnonanoic acid [extracellular space] → 9 Phenylnonanoic acid [periplasm]. 9 Phenylnonanoic acid transport via diffusion  extracellular to periplasm, no gene assigned.
- 8 Phenyloctanoic acid [extracellular space] → 8 Phenyloctanoic acid [periplasm]. 8 Phenyloctanoic acid transport via diffusion  extracellular to periplasm, no gene assigned.
- 5 phenylvaleric acid [extracellular space] → 5 phenylvaleric acid [periplasm]. 5 Phenylvaleric acid transport via diffusion  extracellular to periplasm, no gene assigned.
- Pentanoate [extracellular space] ⇌ Pentanoate [periplasm]. Pentanoate transport via diffusion (extracellular to periplasm), no gene assigned.
- Petroselaidic acid [extracellular space] → Petroselaidic acid [periplasm]. 6E  Octadec 6 enoic acid transport via facilitated irreversible diffusion  extracellular to periplasm, no gene assigned.
- P-methyltoluene [extracellular space] ⇌ P-methyltoluene [periplasm]. P xylene  outer membrane porin transport, no gene assigned.
- H+ [periplasm] + Salmochelin-S4-Fe-III [extracellular space] → H+ [cytosol] + Salmochelin-S4-Fe-III [periplasm]. Salmochelin S4 Fe III transport via ton system extracellular, encoded by (k141_108_395 and k141_108_396 and k141_20_87 and k141_41_67) or (k141_108_395 and k141_108_396 and k141_20_87 and k141_68_97).
- H+ [periplasm] + Siroheme [extracellular space] → H+ [cytosol] + Siroheme [periplasm]. Siroheme ton dependend transport system  extracellular to periplasm, encoded by k141_108_395 and k141_108_396 and k141_25_19.
- 2 4 6 Trinitrotoluene [extracellular space] → 2 4 6 Trinitrotoluene [periplasm]. Trinitrotoluene transport via diffusion  extracellular to periplasm  irreversible, no gene assigned.
- Tetradecanoate (n-C14:0) [extracellular space] → Tetradecanoate (n-C14:0) [periplasm]. Tetradecanoate transport via facilitated irreversible diffusion (extracellular to periplasm), encoded by k141_64_93.
- Tetradecenoate (n-C14:1) [extracellular space] → Tetradecenoate (n-C14:1) [periplasm]. Tetradecenoate transport via facilitated irreversible diffusion (extracellular to periplasm), encoded by k141_64_93.
- H+ [periplasm] + Tetracycline [periplasm] → H+ [cytosol] + Tetracycline [extracellular space]. Tetracycline transport via TolC system, encoded by (k141_105_32 and k141_105_33 and k141_108_425) or (k141_105_32 and k141_105_33 and k141_2_12) or (k141_105_32 and k141_108_425 and k141_64_203) or (k141_99_72 and k141_99_73 and k141_99_74).
- Uridine [extracellular space] ⇌ Uridine [periplasm]. Uridine transport via diffusion (extracellular to periplasm), encoded by k141_105_85.
- Vaccenic acid [extracellular space] → Vaccenic acid [periplasm]. Vacenic acid  transport via  extracellular to periplasm, no gene assigned.
- Novobiocin [extracellular space] ⇌ Novobiocin [periplasm]. Novobiocin transport via diffusion (extracellular to periplasm), spontaneous (no gene).
- H+ [periplasm] + Novobiocin [periplasm] → H+ [cytosol] + Novobiocin [extracellular space]. Novobiocin transport via TolC system, encoded by (k141_105_32 and k141_105_33 and k141_108_425) or (k141_105_32 and k141_108_425 and k141_64_203).

Genes: k141_100_169, k141_34_9, k141_51_12, k141_56_62, k141_68_37, k141_48_81, k141_105_85, k141_105_32, k141_105_33, k141_108_425, k141_2_12, k141_64_203, k141_99_72, k141_99_73, k141_99_74, k141_108_395, k141_108_396, k141_20_87, k141_102_76, k141_64_93, k141_93_3, k141_46_100, k141_30_87, k141_68_97, k141_75_51, k141_41_67, k141_25_19